Gut microbiome atlas model msp_0143: Nicotinate and nicotinamide metabolism
Organism: Parabacteroides sp. CAG:409 (metagenomic species pangenome msp_0143)
17 reactions.
The model file names no subsystems; reactions are grouped by the subsystem or pathway that their identifiers have in BiGG, VMH, KEGG or MetaCyc, so a group may be only a fragment of its pathway.

1. NAD+ phosphohydrolase (rxn00076), EC 3.6.1.22, 3.6.1.9
   H2O + NAD => AMP + Nicotinamide ribonucleotide  (cytosol)

2. ATP:nicotinamide-nucleotide adenylyltransferase (rxn00105), EC 2.7.7.1, 2.7.7.18
   ATP + Nicotinamide ribonucleotide <=> NAD + PPi  (cytosol)

3. Nicotinamide-D-ribonucleotide amidohydrolase (rxn01669), EC 3.5.1.42
   H2O + Nicotinamide ribonucleotide => NH3 + Nicotinate ribonucleotide  (cytosol)

4. Nicotinate D-ribonucleotide:pyrophosphate phosphoribosyltransferase (rxn01265), EC 2.4.2.11
   PPi + Nicotinate ribonucleotide <=> H+ + PRPP + Niacin  (cytosol)

5. Nicotinate-nucleotide:pyrophosphate phosphoribosyltransferase (rxn02402), EC 2.4.2.19
   CO2 + PPi + Nicotinate ribonucleotide <=> 2 H+ + PRPP + Quinolinate  (cytosol)

6. Nicotinate D-ribonucleoside:orthophosphate ribosyltransferase (rxn01647), EC 2.4.2.1
   Phosphate + Nicotinate D-ribonucleoside <=> Niacin + Ribose 1-phosphate  (cytosol)

7. N-Ribosylnicotinamide:orthophosphate ribosyltransferase (rxn01646), EC 2.4.2.1
   Phosphate + N-Ribosylnicotinamide <=> Nicotinamide + Ribose 1-phosphate  (cytosol)

8. ATP:nicotinamide-nucleotide adenylyltransferase (rxn02155), EC 2.7.7.1, 2.7.7.18
   ATP + Nicotinate ribonucleotide <=> PPi + Deamido-NAD  (cytosol)

9. Deamido-NAD+:L-glutamine amido-ligase (AMP-forming) (rxn00190), EC 6.3.5.1
   H2O + ATP + L-Glutamine + Deamido-NAD => NAD + PPi + AMP + L-Glutamate  (cytosol)

10. Deamino-NAD+ nucleotidohydrolase (rxn02154), EC 3.6.1.9, 3.6.1.22
   H2O + Deamido-NAD => AMP + Nicotinate ribonucleotide  (cytosol)

11. Nicotinate D-ribonucleotide phosphohydrolase (rxn02400), EC 3.1.3.5
   H2O + Nicotinate ribonucleotide => Phosphate + H+ + Nicotinate D-ribonucleoside  (cytosol)

12. Nicotinamide ribonucleotide phosphohydrolase (rxn01670), EC 3.1.3.5
   H2O + Nicotinamide ribonucleotide => Phosphate + H+ + N-Ribosylnicotinamide  (cytosol)

13. N-Ribosylnicotinamide ribohydrolase (rxn00942), EC 3.2.2.1
   H2O + N-Ribosylnicotinamide => H+ + D-Ribose + Nicotinamide  (cytosol)

14. ATP:NAD+ 2'-phosphotransferase (rxn00077), EC 2.7.1.23
   ATP + NAD => NADP + ADP  (cytosol)

15. L-aspartate oxidase (rxn00338), EC 1.4.3.16
   O2 + L-Aspartate => H2O2 + H+ + Iminoaspartate  (cytosol)

16. quinolinate synthase (rxn02988), EC 2.5.1.72
   Glycerone-phosphate + Iminoaspartate => 2 H2O + Phosphate + H+ + Quinolinate  (cytosol)

17. nicotinate:NADP+ 6-oxidoreductase (hydroxylating) (rxn01261), EC 1.17.1.5
   NADPH + H+ + 6-Hydroxynicotinate => H2O + NADP + Niacin  (cytosol)